One subsystem of 485.9947 (emmamglass/PATHGENN), a genome-scale metabolic model of Neisseria gonorrhoeae: 6 reactions and 3 genes.
The model file names no subsystems; reactions are grouped by the subsystem or pathway that their identifiers have in BiGG, VMH, KEGG or MetaCyc, so a group may be only a fragment of its pathway.
Gene identifiers with a prefix, such as fam:OYT1_ch0909, appear to be sequence matches in KEGG and can belong to other species.

- 4-Chlorocatechol + O2 => 5-Chloro-2-hydroxymuconic semialdehyde + H+ in the cytosol. rxn03706 (EC 1.13.11.2), encoded by fam:OYT1_ch0909.
- trans-4-Carboxymethylenebut-2-en-4-olide + H2O <=> Maleylacetate + H+ in the cytosol. 4-carboxymethylenebut-2-en-4-olide lactonohydrolase (EC 3.1.1.45), encoded by xba:C7S18_18470 or pkd:F8A10_09165.
- 4-Carboxymethylenebut-2-en-4-olide + H2O <=> H+ + Maleylacetate in the cytosol. 4-Carboxymethylenebut-2-en-4-olide lactonohydrolase (EC 3.1.1.45), encoded by xba:C7S18_18470 or pkd:F8A10_09165.
- 2,5-Dichloro-carboxymethylenebut-2-en-4-olide + H2O => 2,5-Dichloro-4-oxohex-2-enedioate + H+ in the cytosol. 4-carboxymethylenebut-2-en-4-olide lactonohydrolase (EC 3.1.1.45), encoded by xba:C7S18_18470 or pkd:F8A10_09165.
- 2,3,5-Trichlorodienelactone + H2O => 2,3,5-Trichloromaleylacetate + H+ in the cytosol. 2,3,5-trichlorodienelactone lactonohydrolase (EC 3.1.1.45), encoded by xba:C7S18_18470 or pkd:F8A10_09165.
- Protoanemonin + H2O <=> cis-Acetylacrylate + H+ in the cytosol. Protoanemonin lactonohydrolase (EC 3.1.1.45), encoded by xba:C7S18_18470 or pkd:F8A10_09165.

Genes: fam:OYT1_ch0909, xba:C7S18_18470, pkd:F8A10_09165

Subsystem: Chlorocyclohexane and chlorobenzene degradation